R_intestinalis_L182 (cumbof/muODE): adenine and adenosine salvage III
Organism: an organism or community that the file does not name
15 reactions and 3 genes.

1. Adenosine aminohydrolase, EC 3.5.4.4
   H2O + H+ + Adenosine => NH3 + Inosine  (cytosol)

2. inosine:phosphate alpha-D-ribosyltransferase, EC 2.4.2.1
   Phosphate + Inosine <=> Ribose 1-phosphate + HYXN  (cytosol)
   Genes: LR027880_1_1562

3. Deoxyinosine:orthophosphate ribosyltransferase, EC 2.4.2.2, 2.4.2.4
   Phosphate + Deoxyinosine <=> HYXN + deoxyribose-1-phosphate  (cytosol)
   Genes: LR027880_1_1562 or LR027880_1_1924

4. Deoxyguanosine:orthophosphate ribosyltransferase, EC 2.4.2.2, 2.4.2.4
   Phosphate + Deoxyguanosine <=> Guanine + deoxyribose-1-phosphate  (cytosol)
   Genes: LR027880_1_1562 or LR027880_1_1924

5. GMP:diphosphate 5-phospho-alpha-D-ribosyltransferase, EC 2.4.2.22
   PRPP + Guanine => PPi + H+ + GMP  (cytosol)

6. guanosine:phosphate alpha-D-ribosyltransferase, EC 2.4.2.1
   Phosphate + Guanosine <=> Ribose 1-phosphate + Guanine  (cytosol)
   Genes: LR027880_1_1562

7. Adenosine:phosphate alpha-D-ribosyltransferase, EC 2.4.2.1
   Phosphate + Adenosine <=> Ribose 1-phosphate + Adenine  (cytosol)
   Genes: LR027880_1_1562

8. Deoxyadenosine:orthophosphate ribosyltransferase, EC 2.4.2.1
   Phosphate + Deoxyadenosine <=> Adenine + deoxyribose-1-phosphate  (cytosol)
   Genes: LR027880_1_1562

9. deoxyuridine:orthophosphate 2-deoxy-D-ribosyltransferase, EC 2.4.2.2, 2.4.2.4
   Phosphate + Deoxyuridine <=> Uracil + deoxyribose-1-phosphate  (cytosol)
   Genes: LR027880_1_1562 or LR027880_1_1924

10. purine-nucleoside:phosphate ribosyltransferase, EC 2.4.2.1
   Phosphate + Nebularine <=> Ribose 1-phosphate + Purine  (cytosol)
   Genes: LR027880_1_1562

11. N-Ribosylnicotinamide:orthophosphate ribosyltransferase, EC 2.4.2.1
   Phosphate + N-Ribosylnicotinamide => H+ + Ribose 1-phosphate + Nicotinamide  (cytosol)
   Genes: LR027880_1_1562

12. Nicotinate D-ribonucleoside:orthophosphate ribosyltransferase, EC 2.4.2.1
   Phosphate + Nicotinate D-ribonucleoside => H+ + Ribose 1-phosphate + Niacin  (cytosol)
   Genes: LR027880_1_1562

13. Xanthosine:orthophosphate ribosyltransferase, EC 2.4.2.1
   Phosphate + Xanthosine => Ribose 1-phosphate + XAN  (cytosol)
   Genes: LR027880_1_1562

14. XMP:pyrophosphate phosphoribosyltransferase, EC 2.4.2.22
   PRPP + XAN => PPi + H+ + XMP  (cytosol)
   Genes: LR027880_1_1936

15. Deoxyadenosine aminohydrolase, EC 3.5.4.4
   H2O + H+ + Deoxyadenosine => NH3 + Deoxyinosine  (cytosol)

Genes: LR027880_1_1562, LR027880_1_1924, LR027880_1_1936